Cardiolipin Biosynthesis CL(15:0/i-15:0/18:2(9Z,11Z)/18:2(9Z,11Z)) (SMP0222913)

Organism: Homo sapiens
Category: Metabolite Pathway / Metabolic

Reactions among these elements:
1. Dihydroxyacetone phosphate + NADH => Glycerol 3-phosphate + NAD; catalyst: Glycerol-3-phosphate dehydrogenase [NAD(+)], cytoplasmic (GPD1)
2. CDP-DG(15:0/15:0) + Glycerol 3-phosphate => PGP(15:0/15:0) + Cytidine monophosphate; catalyst: CDP-diacylglycerol--glycerol-3-phosphate 3-phosphatidyltransferase, mitochondrial

Proteins:
Glycerol-3-phosphate dehydrogenase [NAD(+)], cytoplasmic (GPD1, P21695); 1-Acyl-sn-glycerol-3-phosphate acyltransferase epsilon (AGPAT5, Q9NUQ2); Phosphatidate cytidylyltransferase 2 (CDS2, O95674); CDP-diacylglycerol--glycerol-3-phosphate 3-phosphatidyltransferase, mitochondrial (PGS1, Q32NB8); Phosphatidylglycerophosphatase and protein-tyrosine phosphatase 1 (PTPMT1, Q8WUK0); Cardiolipin synthase (CRLS1, Q9UJA2); Glycerol-3-phosphate acyltransferase

Genes in the diagram:
GPAM

Metabolites:
CDP-DG(15:0/15:0); Coenzyme A; Cytidine monophosphate; Cytidine triphosphate; Dihydroxyacetone phosphate; Glycerol 3-phosphate; Hydrogen Ion; LysoPA(15:0/0:0); NAD; NADH; Oleoyl-CoA; PA(15:0/15:0); PG(16:0/16:0); PGP(15:0/15:0); Phosphate; Pyrophosphate; Tetradecanoyl-CoA ; Water

Summary:
Cardiolipin (CL) is an important component of the inner mitochondrial membrane where it constitutes about 20% of the total lipid composition. It is essential for the optimal function of numerous enzymes that are involved in mitochondrial energy metabolism (Wikipedia). Cardiolipin biosynthesis occurs mainly in the mitochondria, but there also exists an alternative synthesis route for CDP-diacylglycerol that takes place in the endoplasmic reticulum. This second route may supplement this pathway. All membrane-localized enzymes are coloured dark green in the image. First, dihydroxyacetone phosphate (or glycerone phosphate) from glycolysis is used by the cytosolic enzyme glycerol-3-phosphate dehydrogenase [NAD(+)] to synthesize sn-glycerol 3-phosphate. Second, the mitochondrial outer membrane enzyme glycerol-3-phosphate acyltransferase esterifies an acyl-group to the sn-1 position of sn-glycerol 3-phosphate to form 1-acyl-sn-glycerol 3-phosphate (lysophosphatidic acid or LPA). Third, the enzyme 1-acyl-sn-glycerol-3-phosphate acyltransferase converts LPA into phosphatidic acid (PA or 1,2-diacyl-sn-glycerol 3-phosphate) by esterifying an acyl-group to the sn-2 position of the glycerol backbone. PA is then transferred to the inner mitochondrial membrane to continue cardiolipin synthesis. Fourth, magnesium-dependent phosphatidate cytidylyltransferase catalyzes the conversion of PA into CDP-diacylglycerol. Fifth, CDP-diacylglycerol--glycerol-3-phosphate 3-phosphatidyltransferase synthesizes phosphatidylglycerophosphate (PGP). Sixth, phosphatidylglycerophosphatase and protein-tyrosine phosphatase dephosphorylates PGP to form phosphatidylglycerol (PG). Last, cardiolipin synthase catalyzes the synthesis of cardiolipin by transferring a phosphatidyl group from a second CDP-diacylglycerol to PG. It requires a divalent metal cation cofactor.

References:
PMID 16678169, PMID 21173190, PMID 22409430, PMID 18238778, PMID 16460752, PMID 24549054, PMID 7772607, PMID 14702039, PMID 17974005